Organism: Homo sapiens
Category: Metabolite Pathway / Metabolic

Reactions and transport:
1. NADH + Dihydroxyacetone phosphate + Hydrogen Ion => NAD + Glycerol 3-phosphate; catalysed by Glycerol-3-phosphate dehydrogenase [NAD(+)], cytoplasmic (GPD1)
2. Anteisopentacosanoyl-CoA + Glycerol 3-phosphate => Coenzyme A + LPA(a-25:0/0:0); catalysed by Glycerol-3-phosphate acyltransferase 1, mitochondrial (GPAM)
3. LPA(a-25:0/0:0) + Anteisopentacosanoyl-CoA => Coenzyme A + PA(a-25:0/a-25:0); catalysed by 1-acyl-sn-glycerol-3-phosphate acyltransferase alpha (AGPAT1)
4. Water + PA(a-25:0/a-25:0) => DG(a-25:0/a-25:0/0:0) + Phosphate; catalysed by Phosphatidate phosphatase LPIN1 (LPIN1)
5. DG(a-25:0/a-25:0/0:0) + Lauroyl-CoA => Coenzyme A + TG(a-25:0/a-25:0/12:0); catalysed by Diacylglycerol O-acyltransferase 1 (DGAT1)

Linked pathways:
Glycolysis via Dihydroxyacetone phosphate

Proteins:
Glycerol-3-phosphate acyltransferase 1, mitochondrial (GPAM, Q9HCL2); Glycerol-3-phosphate dehydrogenase [NAD(+)], cytoplasmic (GPD1, P21695); 1-acyl-sn-glycerol-3-phosphate acyltransferase alpha (AGPAT1, Q99943); Diacylglycerol O-acyltransferase 1 (DGAT1, O75907); Phosphatidate phosphatase LPIN1 (LPIN1, Q14693)

Metabolites:
Anteisopentacosanoyl-CoA; Coenzyme A; DG(a-25:0/a-25:0/0:0); Dihydroxyacetone phosphate; Glycerol 3-phosphate; Hydrogen Ion; LPA(a-25:0/0:0); Lauroyl-CoA; NAD; NADH; PA(a-25:0/a-25:0); Phosphate; TG(a-25:0/a-25:0/12:0); Water

Summary:
A triglyceride (TG, triacylglycerol, TAG, or triacylglyceride) is an ester derived from glycerol and three fatty acids. Triglycerides are the main constituents of body fat in humans and other animals, as well as vegetable fat. They are also present in the blood to enable the bidirectional transference of adipose fat and blood glucose from the liver, and are a major component of human skin oils. (Wikipedia) De novo biosynthesis of triglycerides is also known as the phosphatidic acid pathway, and it is mainly associated with the liver and adipose tissue. All membrane-localized enzymes are coloured dark green in the image. First, dihydroxyacetone phosphate (or glycerone phosphate) from glycolysis is used by the cytosolic enzyme glycerol-3-phosphate dehydrogenase [NAD(+)] to synthesize sn-glycerol 3-phosphate. Second, the mitochondrial outer membrane enzyme glycerol-3-phosphate acyltransferase esterifies an acyl-group to the sn-1 position of sn-glycerol 3-phosphate to form 1-acyl-sn-glycerol 3-phosphate (lysophosphatidic acid or LPA). The next three steps are localized to the endoplasmic reticulum membrane. The enzyme 1-acyl-sn-glycerol-3-phosphate acyltransferase converts LPA into phosphatidic acid (1,2-diacyl-sn-glycerol 3-phosphate) by esterifying an acyl-group to the sn-2 position of the glycerol backbone. Next, magnesium-dependent phosphatidate phosphatase catalyzes the conversion of phosphatidic acid into diacylglycerol. Last, the enzyme diacylglycerol O-acyltransferase synthesizes triacylglycerol from diacylglycerol and a fatty acyl-CoA.

References:
PMID 18238778, PMID 21873652, PMID 16214399, PMID 8944226, PMID 24549054, PMID 7772607, PMID 14702039, PMID 17974005

Pathway: De Novo Triacylglycerol Biosynthesis TG(a-25:0/a-25:0/12:0) (SMP0039229, PW040133)